Amino acids and related molecules in an organism or community that the file does not name
Subsystem of GCF_001423465 (apachecolab/GEM-Generation-Pipeline), a genome-scale metabolic model of an organism or community that the file does not name. It holds 11 reactions and 7 genes.
The model file names no subsystems; reactions are grouped by the subsystem or pathway that their identifiers have in BiGG, VMH, KEGG or MetaCyc, so a group may be only a fragment of its pathway.

1. Acetylornithine deacetylase, EC 3.5.1.14, 3.5.1.16
   N2-Acetyl-L-ornithine + H2O -> Acetate + L Ornithine  (cytosol)
   Genes: WP_056844067.1
   Rhea 15941, 15942; KEGG R00669; MetaNetX MNXR95377

2. Ornithine transacetylase, EC 2.3.1.35
   N2-Acetyl-L-ornithine + L-Glutamate <-> N-Acetyl-L-glutamate + L Ornithine  (cytosol)
   Rhea 15349, 15350; KEGG R02282; MetaNetX MNXR102221

3. Arginase, EC 3.5.3.1
   L-Arginine + H2O -> L Ornithine + Urea  (cytosol)
   Genes: WP_236707084.1
   Rhea 20569, 20570; KEGG R00551; MetaNetX MNXR95945

4. 3 hydroxyisobutyrate dehydrogenase
   3-Hydroxy-2-methylpropanoate + NAD+ -> 2-Methyl-3-oxopropanoate + H+ + NADH  (cytosol)
   Genes: WP_056843668.1
   MetaNetX MNXR100632

5. Histidinol phosphate transaminase, EC 2.6.1.9
   L-Glutamate + 3-(Imidazol-4-yl)-2-oxopropyl phosphate <-> 2-Oxoglutarate + L-Histidinol phosphate  (cytosol)
   Genes: WP_056843195.1
   Rhea 23744, 23745; KEGG R03243; MetaNetX MNXR95852

6. L amino acid ligase  L glycine L glycine
   ATP + 2 Glycine -> ADP + Glycylglycine + H+ + Phosphate  (cytosol)
   Genes: WP_082484422.1
   MetaNetX MNXR100956

7. L methionine S oxide reductase  trdrd, EC 1.8.4.13, 1.8.4.14
   L Methionine S oxide + Reduced thioredoxin -> H2O + L-Methionine + Oxidized thioredoxin  (cytosol)
   KEGG R02025; MetaNetX MNXR101484

8. L methionine R oxide  H2O2
   Hydrogen peroxide + L-Methionine -> H2O + L methionine R oxide  (cytosol)
   Genes: WP_049861506.1
   MetaNetX MNXR101486

9. L methionine R oxide reductase  trdrd
   L methionine R oxide + Reduced thioredoxin -> H2O + L-Methionine + Oxidized thioredoxin  (cytosol)
   Genes: WP_049861506.1
   MetaNetX MNXR101485

10. Phosphoserine phosphatase  D serine, EC 3.1.3.3
   H2O + D-O-Phosphoserine -> Phosphate + D-Serine  (cytosol)
   Genes: WP_177331283.1
   Rhea 24873, 24874; KEGG R02853; MetaNetX MNXR103265

11. Sulfinoalanine decarboxylase, EC 4.1.1.15, 4.1.1.29
   L-Cysteate + H+ -> CO2 + Taurine  (cytosol)
   Rhea 25221, 25222; KEGG R01682; MetaNetX MNXR101032